beta-Alanine metabolism in an organism that the file does not name
Subsystem of ecModel_batch_improved (Yeast-Species-GEMs, ec_yHMPu5000034710_Kluyveromyces_dobzhanskii_GEM), a genome-scale metabolic model of an organism that the file does not name. It holds 18 reactions and 16 genes.

- acetaldehyde + H2O + NADP(+) -> acetate + 2 H+ + NADPH in the cytoplasm. aldehyde dehydrogenase (acetaldehyde, NADP) (EC 1.2.1.4), encoded by A0A0A8L867_9SACH or A0A0A8L498_9SACH or A0A0A8L7U3_9SACH.
- acetaldehyde + H2O + NAD -> acetate + 2 H+ + NADH in the mitochondrion. aldehyde dehydrogenase (acetylaldehyde, NAD) (EC 1.2.1.5), encoded by A0A0A8L867_9SACH or A0A0A8L498_9SACH or A0A0A8L7U3_9SACH.
- acetaldehyde + H2O + NADP(+) -> acetate + 2 H+ + NADPH in the mitochondrion. aldehyde dehydrogenase (acetylaldehyde, NADP) (EC 1.2.1.5), encoded by A0A0A8L867_9SACH or A0A0A8L498_9SACH or A0A0A8L7U3_9SACH.
- H2O + indol-3-ylacetaldehyde + NAD -> 2 H+ + indole-3-acetate + NADH in the mitochondrion. aldehyde dehydrogenase (indole-3-acetaldehyde, NAD) (EC 1.2.1.5), encoded by A0A0A8L867_9SACH or A0A0A8L498_9SACH or A0A0A8L7U3_9SACH.
- H2O + indol-3-ylacetaldehyde + NADP(+) -> 2 H+ + indole-3-acetate + NADPH in the cytoplasm. aldehyde dehydrogenase (indole-3-acetaldehyde, NADP) (EC 1.2.1.4), encoded by A0A0A8L867_9SACH or A0A0A8L498_9SACH or A0A0A8L7U3_9SACH.
- H2O + indol-3-ylacetaldehyde + NADP(+) -> 2 H+ + indole-3-acetate + NADPH in the mitochondrion. aldehyde dehydrogenase (indole-3-acetaldehyde, NADP) (EC 1.2.1.5), encoded by A0A0A8L867_9SACH or A0A0A8L498_9SACH or A0A0A8L7U3_9SACH.
- H2O + NAD + phenylacetaldehyde -> 2 H+ + NADH + phenylacetic acid in the cytoplasm. aldehyde dehydrogenase (phenylacetaldehyde, NAD) (EC 1.2.1.3), encoded by A0A0A8L4D1_9SACH or A0A0A8L6H4_9SACH.
- 4-aminobutanal + H2O + NAD -> gamma-aminobutyrate + 2 H+ + NADH in the mitochondrion. Aminobutyraldehyde dehydrogenase (EC 1.2.1.5), encoded by A0A0A8L867_9SACH or A0A0A8L498_9SACH or A0A0A8L7U3_9SACH.
- H2O + N(1)-acetylspermine + oxygen -> 3-aminopropanal + hydrogen peroxide + N(1)-acetylspermidine in the cytoplasm. poylamine oxidase (EC 1.5.3.17), encoded by A0A0A8L642_9SACH or A0A0A8L642_9SACH.
- 3-aminopropanal + H2O + NAD -> beta-alanine + 2 H+ + NADH in the cytoplasm. aldehyde dehydrogenase (3-aminopropanal, NAD) (EC 1.2.1.3), encoded by A0A0A8L4D1_9SACH or A0A0A8LAI3_9SACH or A0A0A8L6H4_9SACH.
- (R)-pantoate + ATP + beta-alanine -> (R)-pantothenate + AMP + diphosphate + H+ in the cytoplasm. pantothenate synthase (EC 6.3.2.1), encoded by A0A0A8KZ69_9SACH or A0A0A8L0G3_9SACH or A0A0A8L955_9SACH or A0A0A8L2X9_9SACH or A0A0A8L1M6_9SACH.
- H2O + N(1)-acetylspermidine + oxygen -> 3-aminopropanal + hydrogen peroxide + N-acetylputrescine in the cytoplasm. polyamine oxidase (EC 1.5.3.17), encoded by A0A0A8L642_9SACH or A0A0A8L642_9SACH.
- putrescine + S-adenosylmethioninamine -> 5'-S-methyl-5'-thioadenosine + H+ + spermidine in the cytoplasm. spermidine synthase (EC 2.5.1.16), encoded by A0A0A8L0P5_9SACH.
- S-adenosylmethioninamine + spermidine -> 5'-S-methyl-5'-thioadenosine + H+ + spermine in the cytoplasm. spermine synthase (EC 2.5.1.22), encoded by A0A0A8L734_9SACH.
- H2O + oxygen + spermine -> 3-aminopropanal + hydrogen peroxide + spermidine in the cytoplasm. poylamine oxidase (EC 1.5.3.17), encoded by A0A0A8L642_9SACH or A0A0A8L642_9SACH.
- acetaldehyde + H2O + NAD -> acetate + H+ + NADH in the cytoplasm. acetaldehyde dehydrogenase (EC 1.2.1.3), encoded by A0A0A8L4D1_9SACH or A0A0A8LAI3_9SACH or A0A0A8L867_9SACH or A0A0A8L498_9SACH or A0A0A8L6H4_9SACH or A0A0A8L7U3_9SACH.
- 2-oxoglutarate + gamma-aminobutyrate -> L-glutamate + succinic semialdehyde in the cytoplasm. 4-aminobutyrate transaminase (EC 2.6.1.19), encoded by A0A0A8LDA0_9SACH.
- H+ + L-glutamate + 3.6075e-05 prot_A0A0A8L005 -> carbon dioxide + gamma-aminobutyrate in the cytoplasm. glutamate decarboxylase (No1), encoded by A0A0A8L005_9SACH.